Pathway: Fatty acid metabolism - Burkholderia anthina
KEGG pathway bann01212
Organism: Burkholderia anthina (Prokaryotes > Bacteria > Betaproteobacteria > Burkholderia)
Genes are placed on KEGG's reference pathway by orthology. The organism may not use every step.
Only part of this genome's gene assignments is listed here.
Class: Pathway map

## Fatty acid biosynthesis, elongation (module M00083, complete in this genome)
Step 1: Acetyl-[acyl-carrier protein] + Malonyl-[acyl-carrier protein] => Acetoacetyl-[acp]. Acetyl-[acyl-carrier protein] + Malonyl-[acyl-carrier protein] <=> Acetoacetyl-[acp] + CO2 + Acyl-carrier protein (R04355, EC 2.3.1.179). Catalysed by 3-oxoacyl-[acyl-carrier-protein] synthase II: fabF (JFN94_05450).
Step 2: Acetoacetyl-[acp] => (3R)-3-Hydroxybutanoyl-[acyl-carrier protein]. (3R)-3-Hydroxybutanoyl-[acyl-carrier protein] + NADP+ <=> Acetoacetyl-[acp] + NADPH + H+ (R04533, EC 1.1.1.100). Catalysed by 3-oxoacyl-[acyl-carrier protein] reductase: JFN94_12450, JFN94_12760, JFN94_28130.
Step 3: (3R)-3-Hydroxybutanoyl-[acyl-carrier protein] => But-2-enoyl-[acyl-carrier protein]. (3R)-3-Hydroxybutanoyl-[acyl-carrier protein] <=> But-2-enoyl-[acyl-carrier protein] + H2O (R04428, EC 4.2.1.59). Catalysed by 3-hydroxyacyl-[acyl-carrier-protein] dehydratase: fabZ (JFN94_10120).
Step 4: But-2-enoyl-[acyl-carrier protein] => Butyryl-[acp]. Reaction R04429 or R04430.
Step 5: Butyryl-[acp] + Malonyl-[acyl-carrier protein] => 3-Oxohexanoyl-[acp]. Butyryl-[acp] + Malonyl-[acyl-carrier protein] <=> 3-Oxohexanoyl-[acp] + CO2 + Acyl-carrier protein (R04952, EC 2.3.1.179). Catalysed by 3-oxoacyl-[acyl-carrier-protein] synthase II: fabF.
Step 6: 3-Oxohexanoyl-[acp] => (3R)-3-Hydroxyhexanoyl-[acyl-carrier protein]. (3R)-3-Hydroxyhexanoyl-[acyl-carrier protein] + NADP+ <=> 3-Oxohexanoyl-[acp] + NADPH + H+ (R04953, EC 1.1.1.100). Catalysed by 3-oxoacyl-[acyl-carrier protein] reductase: JFN94_12450, JFN94_12760, JFN94_28130.
Step 7: (3R)-3-Hydroxyhexanoyl-[acyl-carrier protein] => trans-Hex-2-enoyl-[acp]. (3R)-3-Hydroxyhexanoyl-[acyl-carrier protein] <=> trans-Hex-2-enoyl-[acp] + H2O (R04954, EC 4.2.1.59). Catalysed by 3-hydroxyacyl-[acyl-carrier-protein] dehydratase: fabZ.
Step 8: trans-Hex-2-enoyl-[acp] => Hexanoyl-[acp]. Reaction R04955 or R04956.
Step 9: Hexanoyl-[acp] + Malonyl-[acyl-carrier protein] => 3-Oxooctanoyl-[acp]. Hexanoyl-[acp] + Malonyl-[acyl-carrier protein] <=> 3-Oxooctanoyl-[acp] + CO2 + Acyl-carrier protein (R04957, EC 2.3.1.179). Catalysed by 3-oxoacyl-[acyl-carrier-protein] synthase II: fabF.
Step 10: 3-Oxooctanoyl-[acp] => (3R)-3-Hydroxyoctanoyl-[acyl-carrier protein]. (3R)-3-Hydroxyoctanoyl-[acyl-carrier protein] + NADP+ <=> 3-Oxooctanoyl-[acp] + NADPH + H+ (R04536, EC 1.1.1.100). Catalysed by 3-oxoacyl-[acyl-carrier protein] reductase: JFN94_12450, JFN94_12760, JFN94_28130.
Step 11: (3R)-3-Hydroxyoctanoyl-[acyl-carrier protein] => trans-Oct-2-enoyl-[acp]. (3R)-3-Hydroxyoctanoyl-[acyl-carrier protein] <=> trans-Oct-2-enoyl-[acp] + H2O (R04537, EC 4.2.1.59). Catalysed by 3-hydroxyacyl-[acyl-carrier-protein] dehydratase: fabZ.
Step 12: trans-Oct-2-enoyl-[acp] => Octanoyl-[acp]. Reaction R04958 or R04959.
Step 13: Octanoyl-[acp] + Malonyl-[acyl-carrier protein] => 3-Oxodecanoyl-[acp]. Octanoyl-[acp] + Malonyl-[acyl-carrier protein] <=> 3-Oxodecanoyl-[acp] + CO2 + Acyl-carrier protein (R04960, EC 2.3.1.179). Catalysed by 3-oxoacyl-[acyl-carrier-protein] synthase II: fabF.
Step 14: 3-Oxodecanoyl-[acp] => (3R)-3-Hydroxydecanoyl-[acyl-carrier protein]. (3R)-3-Hydroxydecanoyl-[acyl-carrier protein] + NADP+ <=> 3-Oxodecanoyl-[acp] + NADPH (R04534, EC 1.1.1.100). Catalysed by 3-oxoacyl-[acyl-carrier protein] reductase: JFN94_12450, JFN94_12760, JFN94_28130.
Step 15: (3R)-3-Hydroxydecanoyl-[acyl-carrier protein] => trans-Dec-2-enoyl-[acp]. (3R)-3-Hydroxydecanoyl-[acyl-carrier protein] <=> trans-Dec-2-enoyl-[acp] + H2O (R04535, EC 4.2.1.59). Catalysed by 3-hydroxyacyl-[acyl-carrier-protein] dehydratase: fabZ.
Step 16: trans-Dec-2-enoyl-[acp] => Decanoyl-[acp]. Reaction R04961 or R04962.
Step 17: Decanoyl-[acp] + Malonyl-[acyl-carrier protein] => 3-Oxododecanoyl-[acp]. Decanoyl-[acp] + Malonyl-[acyl-carrier protein] <=> 3-Oxododecanoyl-[acp] + CO2 + Acyl-carrier protein (R04963, EC 2.3.1.179). Catalysed by 3-oxoacyl-[acyl-carrier-protein] synthase II: fabF.
Step 18: 3-Oxododecanoyl-[acp] => (3R)-3-Hydroxydodecanoyl-[acyl-carrier protein]. (3R)-3-Hydroxydodecanoyl-[acyl-carrier protein] + NADP+ <=> 3-Oxododecanoyl-[acp] + NADPH + H+ (R04964, EC 1.1.1.100). Catalysed by 3-oxoacyl-[acyl-carrier protein] reductase: JFN94_12450, JFN94_12760, JFN94_28130.
Step 19: (3R)-3-Hydroxydodecanoyl-[acyl-carrier protein] => trans-Dodec-2-enoyl-[acp]. (3R)-3-Hydroxydodecanoyl-[acyl-carrier protein] <=> trans-Dodec-2-enoyl-[acp] + H2O (R04965, EC 4.2.1.59). Catalysed by 3-hydroxyacyl-[acyl-carrier-protein] dehydratase: fabZ.
Step 20: trans-Dodec-2-enoyl-[acp] => Dodecanoyl-[acyl-carrier protein]. Reaction R04724 or R04725.
Step 21: Dodecanoyl-[acyl-carrier protein] + Malonyl-[acyl-carrier protein] => 3-Oxotetradecanoyl-[acp]. Dodecanoyl-[acyl-carrier protein] + Malonyl-[acyl-carrier protein] <=> 3-Oxotetradecanoyl-[acp] + CO2 + Acyl-carrier protein (R04726, EC 2.3.1.179). Catalysed by 3-oxoacyl-[acyl-carrier-protein] synthase II: fabF.
Step 22: 3-Oxotetradecanoyl-[acp] => (3R)-3-Hydroxytetradecanoyl-[acyl-carrier protein]. (3R)-3-Hydroxytetradecanoyl-[acyl-carrier protein] + NADP+ <=> 3-Oxotetradecanoyl-[acp] + NADPH + H+ (R04566, EC 1.1.1.100). Catalysed by 3-oxoacyl-[acyl-carrier protein] reductase: JFN94_12450, JFN94_12760, JFN94_28130.
Step 23: (3R)-3-Hydroxytetradecanoyl-[acyl-carrier protein] => trans-Tetradec-2-enoyl-[acp]. (3R)-3-Hydroxytetradecanoyl-[acyl-carrier protein] <=> trans-Tetradec-2-enoyl-[acp] + H2O (R04568, EC 4.2.1.59). Catalysed by 3-hydroxyacyl-[acyl-carrier-protein] dehydratase: fabZ.
Step 24: trans-Tetradec-2-enoyl-[acp] => Tetradecanoyl-[acp]. Reaction R04966 or R04967.
Step 25: Tetradecanoyl-[acp] + Malonyl-[acyl-carrier protein] => 3-Oxohexadecanoyl-[acp]. Tetradecanoyl-[acp] + Malonyl-[acyl-carrier protein] <=> 3-Oxohexadecanoyl-[acp] + CO2 + Acyl-carrier protein (R04968, EC 2.3.1.179). Catalysed by 3-oxoacyl-[acyl-carrier-protein] synthase II: fabF.
Step 26: 3-Oxohexadecanoyl-[acp] => (3R)-3-Hydroxypalmitoyl-[acyl-carrier protein]. (3R)-3-Hydroxypalmitoyl-[acyl-carrier protein] + NADP+ <=> 3-Oxohexadecanoyl-[acp] + NADPH + H+ (R04543, EC 1.1.1.100). Catalysed by 3-oxoacyl-[acyl-carrier protein] reductase: JFN94_12450, JFN94_12760, JFN94_28130.
Step 27: (3R)-3-Hydroxypalmitoyl-[acyl-carrier protein] => trans-Hexadec-2-enoyl-[acp]. (3R)-3-Hydroxypalmitoyl-[acyl-carrier protein] <=> trans-Hexadec-2-enoyl-[acp] + H2O (R04544, EC 4.2.1.59). Catalysed by 3-hydroxyacyl-[acyl-carrier-protein] dehydratase: fabZ.
Step 28: trans-Hexadec-2-enoyl-[acp] => Hexadecanoyl-[acp]. Reaction R04969 or R04970.

## beta-Oxidation (module M00087, complete in this genome)
Step 1: Palmitoyl-CoA => trans-Hexadec-2-enoyl-CoA. Palmitoyl-CoA + FAD <=> trans-Hexadec-2-enoyl-CoA + FADH2 (R01279, EC 1.3.8.7). Catalysed by acyl-CoA dehydrogenase: JFN94_18955.
Step 2: trans-Hexadec-2-enoyl-CoA <=> (S)-3-Hydroxyhexadecanoyl-CoA. (S)-3-Hydroxyhexadecanoyl-CoA <=> trans-Hexadec-2-enoyl-CoA + H2O (R04738, EC 4.2.1.17). Catalysed by enoyl-CoA hydratase: JFN94_02415.
Step 3: (S)-3-Hydroxyhexadecanoyl-CoA <=> 3-Oxopalmitoyl-CoA. Reaction R04737.
Step 4: 3-Oxopalmitoyl-CoA <=> Tetradecanoyl-CoA + Acetyl-CoA. Tetradecanoyl-CoA + Acetyl-CoA <=> CoA + 3-Oxopalmitoyl-CoA (R03991, EC 2.3.1.16). Catalysed by acetyl-CoA acyltransferase: JFN94_13945.
Step 5: Tetradecanoyl-CoA => trans-Tetradec-2-enoyl-CoA. Tetradecanoyl-CoA + FAD <=> trans-Tetradec-2-enoyl-CoA + FADH2 (R03990, EC 1.3.8.7). Catalysed by acyl-CoA dehydrogenase: JFN94_18955.
Step 6: trans-Tetradec-2-enoyl-CoA <=> (S)-3-Hydroxytetradecanoyl-CoA. (S)-3-Hydroxytetradecanoyl-CoA <=> trans-Tetradec-2-enoyl-CoA + H2O (R04740, EC 4.2.1.17). Catalysed by enoyl-CoA hydratase: JFN94_02415.
Step 7: (S)-3-Hydroxytetradecanoyl-CoA <=> 3-Oxotetradecanoyl-CoA. Reaction R04739.
Step 8: 3-Oxotetradecanoyl-CoA <=> Lauroyl-CoA + Acetyl-CoA. Lauroyl-CoA + Acetyl-CoA <=> CoA + 3-Oxotetradecanoyl-CoA (R03858, EC 2.3.1.16). Catalysed by acetyl-CoA acyltransferase: JFN94_13945.
Step 9: Lauroyl-CoA => 2-trans-Dodecenoyl-CoA. Lauroyl-CoA + FAD <=> 2-trans-Dodecenoyl-CoA + FADH2 (R03857, EC 1.3.8.7). Catalysed by acyl-CoA dehydrogenase: JFN94_18955.
Step 10: 2-trans-Dodecenoyl-CoA <=> (S)-3-Hydroxydodecanoyl-CoA. (S)-3-Hydroxydodecanoyl-CoA <=> 2-trans-Dodecenoyl-CoA + H2O (R04170, EC 4.2.1.17). Catalysed by enoyl-CoA hydratase: JFN94_02415.
Step 11: (S)-3-Hydroxydodecanoyl-CoA <=> 3-Oxododecanoyl-CoA. Reaction R04741.
Step 12: 3-Oxododecanoyl-CoA <=> Decanoyl-CoA + Acetyl-CoA. Decanoyl-CoA + Acetyl-CoA <=> CoA + 3-Oxododecanoyl-CoA (R04742, EC 2.3.1.16). Catalysed by acetyl-CoA acyltransferase: JFN94_13945.
Step 13: Decanoyl-CoA => trans-Dec-2-enoyl-CoA. Decanoyl-CoA + FAD <=> trans-Dec-2-enoyl-CoA + FADH2 (R04754, EC 1.3.8.7). Catalysed by acyl-CoA dehydrogenase: JFN94_18955.
Step 14: trans-Dec-2-enoyl-CoA <=> (S)-Hydroxydecanoyl-CoA. (S)-Hydroxydecanoyl-CoA <=> trans-Dec-2-enoyl-CoA + H2O (R04744, EC 4.2.1.17). Catalysed by enoyl-CoA hydratase: JFN94_02415.
Step 15: (S)-Hydroxydecanoyl-CoA <=> 3-Oxodecanoyl-CoA. Reaction R04743.
Step 16: 3-Oxodecanoyl-CoA <=> Octanoyl-CoA + Acetyl-CoA. Octanoyl-CoA + Acetyl-CoA <=> CoA + 3-Oxodecanoyl-CoA (R03778, EC 2.3.1.16). Catalysed by acetyl-CoA acyltransferase: JFN94_13945.
Step 17: Octanoyl-CoA => trans-Oct-2-enoyl-CoA. Octanoyl-CoA + FAD <=> trans-Oct-2-enoyl-CoA + FADH2 (R03777, EC 1.3.8.7). Catalysed by acyl-CoA dehydrogenase: JFN94_18955.
Step 18: trans-Oct-2-enoyl-CoA <=> (S)-3-Hydroxyoctanoyl-CoA. (S)-3-Hydroxyoctanoyl-CoA <=> trans-Oct-2-enoyl-CoA + H2O (R04746, EC 4.2.1.17). Catalysed by enoyl-CoA hydratase: JFN94_02415.
Step 19: (S)-3-Hydroxyoctanoyl-CoA <=> 3-Oxooctanoyl-CoA. Reaction R04745.
Step 20: 3-Oxooctanoyl-CoA <=> Hexanoyl-CoA + Acetyl-CoA. Hexanoyl-CoA + Acetyl-CoA <=> CoA + 3-Oxooctanoyl-CoA (R04747, EC 2.3.1.16). Catalysed by acetyl-CoA acyltransferase: JFN94_13945.
Step 21: Hexanoyl-CoA => trans-Hex-2-enoyl-CoA. Hexanoyl-CoA + FAD <=> trans-Hex-2-enoyl-CoA + FADH2 (R04751, EC 1.3.8.7). Catalysed by acyl-CoA dehydrogenase: JFN94_18955.
Step 22: trans-Hex-2-enoyl-CoA <=> (S)-Hydroxyhexanoyl-CoA. (S)-Hydroxyhexanoyl-CoA <=> trans-Hex-2-enoyl-CoA + H2O (R04749, EC 4.2.1.17). Catalysed by enoyl-CoA hydratase: JFN94_02415.
Step 23: (S)-Hydroxyhexanoyl-CoA <=> 3-Oxohexanoyl-CoA. Reaction R04748.
Step 24: 3-Oxohexanoyl-CoA <=> Butanoyl-CoA + Acetyl-CoA. Acetyl-CoA + Butanoyl-CoA <=> CoA + 3-Oxohexanoyl-CoA (R01177, EC 2.3.1.16, 2.3.1.9). Catalysed by acetyl-CoA C-acetyltransferase: JFN94_09000, JFN94_09580, JFN94_14230, JFN94_25750, JFN94_25780; acetyl-CoA acyltransferase: JFN94_13945.
Step 25: Butanoyl-CoA <=> Crotonoyl-CoA. Butanoyl-CoA + FAD <=> FADH2 + Crotonoyl-CoA (R01175, EC 1.3.8.7). Catalysed by acyl-CoA dehydrogenase: JFN94_18955.
Step 26: Crotonoyl-CoA <=> (S)-3-Hydroxybutanoyl-CoA. (S)-3-Hydroxybutanoyl-CoA <=> Crotonoyl-CoA + H2O (R03026, EC 4.2.1.17). Catalysed by enoyl-CoA hydratase: JFN94_02415.
Step 27: (S)-3-Hydroxybutanoyl-CoA <=> Acetoacetyl-CoA. Reaction R01975.
Step 28: Acetoacetyl-CoA <=> Acetyl-CoA. 2 Acetyl-CoA <=> CoA + Acetoacetyl-CoA (R00238, EC 2.3.1.16, 2.3.1.9). Catalysed by acetyl-CoA C-acetyltransferase: JFN94_09000, JFN94_09580, JFN94_14230, JFN94_25750, JFN94_25780; acetyl-CoA acyltransferase: JFN94_13945.

## Further reactions
* Acetyl-CoA => Malonyl-CoA. ATP + Acetyl-CoA + HCO3- <=> ADP + Orthophosphate + Malonyl-CoA (R00742, EC 6.4.1.2). Catalysed by acetyl-CoA carboxylase, biotin carboxylase subunit: accC (JFN94_02745).
* Malonyl-CoA => Malonyl-[acyl-carrier protein]. Malonyl-CoA + Acyl-carrier protein <=> CoA + Malonyl-[acyl-carrier protein] (R01626, EC 2.3.1.39). Catalysed by [acyl-carrier-protein] S-malonyltransferase: fabD (JFN94_05435), mdcH (JFN94_06215).
* Hexadecanoic acid => Palmitoyl-CoA. ATP + Hexadecanoic acid + CoA <=> AMP + Palmitoyl-CoA + Diphosphate (R01280, EC 6.2.1.3). Catalysed by long-chain-fatty-acid---CoA ligase: JFN94_02465, JFN94_07800, JFN94_13150.
* Hexadecanoyl-[acp] => 3-Oxostearoyl-[acp]. Hexadecanoyl-[acp] + Malonyl-[acyl-carrier protein] <=> 3-Oxostearoyl-[acp] + Acyl-carrier protein + CO2 (R07762, EC 2.3.1.179). Catalysed by 3-oxoacyl-[acyl-carrier-protein] synthase II: fabF.
* 3-Oxostearoyl-[acp] => (3R)-3-Hydroxyoctadecanoyl-[acyl-carrier protein]. 3-Oxostearoyl-[acp] + NADPH + H+ <=> (3R)-3-Hydroxyoctadecanoyl-[acyl-carrier protein] + NADP+ (R07763, EC 1.1.1.100). Catalysed by 3-oxoacyl-[acyl-carrier protein] reductase: JFN94_12450, JFN94_12760, JFN94_28130.
* (3R)-3-Hydroxyoctadecanoyl-[acyl-carrier protein] => (2E)-Octadecenoyl-[acp]. (3R)-3-Hydroxyoctadecanoyl-[acyl-carrier protein] <=> (2E)-Octadecenoyl-[acp] + H2O (R07764, EC 2.3.1.-, 4.2.1.-). Catalysed by 3-hydroxyacyl-[acyl-carrier-protein] dehydratase: fabZ.

## Modules complete in this genome
* beta-Oxidation, acyl-CoA synthesis (M00086)
* Fatty acid biosynthesis, elongation (M00083)
* beta-Oxidation (M00087)
